One subsystem of AGORA2 Shigella flexneri 5 str 8401, a genome-scale metabolic model of Shigella flexneri 5 str 8401, version 2.01: 14 reactions and 12 genes.

reaction | equation | compartment | EC | gene rule | PMID
3,4-Dihydroxy-2-butanone-4-phosphate synthase | D-ribulose 5-phosphate(2-) => 3,4-dihydroxy-2-butanone 4-phosphate + Formate + H+ | cytosol | 4.1.99.12 | 373384.11.3530_6.peg | -
riboflavin synthase | 4-(1-D-Ribitylamino)-5-aminouracil + 3,4-dihydroxy-2-butanone 4-phosphate => 6,7-Dimethyl-8-(1-D-ribityl)lumazine + 2 H2O + phosphate | cytosol | 2.5.1.9 | 373384.11.429_8.peg | -
riboflavin synthase | 2 6,7-Dimethyl-8-(1-D-ribityl)lumazine => 4-(1-D-Ribitylamino)-5-aminouracil + Riboflavin | cytosol | 2.5.1.9 | 373384.11.1946_10.peg | -
Riboflavin Kinase | ATP + Riboflavin => ADP + FMN + H+ | cytosol | 2.7.1.26 | 373384.11.24_19_17.peg | -
FMN Adenylyltransferase | ATP + FMN + H+ => FAD + Diphosphate | cytosol | 2.7.7.2 | 373384.11.24_19_17.peg | -
FMN reductase | FMN + H+ + NADH => Reduced FMN + NAD+ | cytosol | 1.5.1.29 | SFV_RS05220 | -
diaminohydroxyphosphoribosylaminopryrimidine deaminase (25drapp) | 2,5-Diamino-6-(ribosylamino)-4-(3H)-pyrimidinone 5-phosphate + H2O + H+ => 5-Amino-6-(5-phosphoribosylamino)uracil + Ammonium | cytosol | 3.5.4.26 | 373384.11.428_2_5.peg | -
5-amino-6-(5-phosphoribosylamino)uracil reductase | 5-Amino-6-(5-phosphoribosylamino)uracil + H+ + NADPH => 5-Amino-6-(5-phosphoribitylamino)uracil + NADP+ | cytosol | 1.1.1.193 | 373384.11.428_2_5.peg | -
pyrimidine phosphatase | 5-Amino-6-(5-phosphoribitylamino)uracil + H2O => 4-(1-D-Ribitylamino)-5-aminouracil + phosphate | cytosol | 3.1.3.- | - | -
Ferroxidase | 4 Fe2+ + 4 H+ + O2 => 4 Fe3+ + 2 H2O | cytosol | 1.16.3.1 | SFV_RS04430 | -
GTP cyclohydrolase II | GTP + 3 H2O => 2,5-Diamino-6-hydroxy-4-(5-phosphoribosylamino)-pyrimidine + Formate + 2 H+ + Diphosphate | cytosol | 3.5.4.25 | 373384.11.1478.peg | -
diaminohydroxyphosphoribosylaminopyrimidine deaminase | 2,5-Diamino-6-hydroxy-4-(5-phosphoribosylamino)-pyrimidine + H2O + H+ => 5-Amino-6-(5-phosphoribosylamino)uracil + Ammonium | cytosol | 3.5.4.26 | SFV_RS02115 and SFV_RS02115 | -
GTP diphosphokinase | ATP + GTP => AMP + Guanosine 3-diphosphate 5-triphosphate + H+ | cytosol | 2.7.6.5 | SFV_RS14855 or SFV_RS21415 | -
5-Nucleotidase (dTMP) | H2O + NMN => phosphate + N-Ribosylnicotinamide | cytosol | 3.1.3.35, 3.1.3.5, 3.1.3.89 | SFV_RS22880 | -

Genes: 373384.11.428_2_5.peg, 373384.11.3530_6.peg, SFV_RS02115, SFV_RS04430, 373384.11.24_19_17.peg, SFV_RS05220, 373384.11.1478.peg, SFV_RS14855, SFV_RS21415, SFV_RS22880, 373384.11.429_8.peg, 373384.11.1946_10.peg

Subsystem: Vitamin B2 metabolism